Tyrosine metabolism in Streptococcus anginosus 1_2_62CV
Subsystem of AGORA 1.03 Streptococcus anginosus 1_2_62CV, a genome-scale metabolic model of Streptococcus anginosus 1_2_62CV. It holds 3 reactions and 2 genes.

1. prephenate dehydrogenase (PPND), EC 1.3.1.12
   Nicotinamide adenine dinucleotide + Prephenate → 3-(4-hydroxyphenyl)pyruvate + carbon dioxide + Nicotinamide adenine dinucleotide - reduced  (cytosol)
   Genes: 742820.3.peg.219

2. Tyrosine Transaminase (TYRTA), EC 2.6.1.1, 2.6.1.5, 2.6.1.57
   2-Oxoglutarate + L-tyrosine ⇌ 3-(4-hydroxyphenyl)pyruvate + L-glutamate(1-)  (cytosol)
   Genes: 742820.3.peg.1717

3. PrephenateNADP+ oxidoreductase(decarboxylating) (PPND2), EC 1.3.1.13
   Nicotinamide adenine dinucleotide phosphate + Prephenate → 3-(4-hydroxyphenyl)pyruvate + carbon dioxide + Nicotinamide adenine dinucleotide phosphate - reduced  (cytosol)
   Genes: 742820.3.peg.219